Path2Models BMID000000140250: Chlorocyclohexane and chlorobenzene degradation
Organism: Bacillus anthracis str. Sterne
4 reactions and 3 genes.
The model assigns no subsystems; reactions are grouped by the KEGG pathway of their KEGG reaction, so a group may be only a fragment of its pathway. Arrows are two-way because the pipeline did not curate directions.

reaction | equation | compartment | EC | gene rule | PMID
R06851 | H2O + NADP(+) + benzene-1,2,4-triol <=> H(+) + hydroquinone + dioxygen + NADPH | intracellular | 1.14.13.- | BAS3304 | -
R05448 | H2O + 2,6-dichloro-p-hydroquinone + NAD(+) <=> H(+) + NADH(2-) + dioxygen + 2,6-dichlorophenol | intracellular | 1.14.13.- | BAS3304 | -
R05449 | H2O + 2,6-dichloro-p-hydroquinone + Cl(-) + 2 NAD(+) <=> H(+) + 2 NADH(2-) + dioxygen + 2,4,6-trichlorophenol | intracellular | 1.14.13.- | BAS3304 | -
Chloroacetic acid halidohydrolase | H(+) + glycolate + Cl(-) <=> chloroacetate + H2O | intracellular | 3.8.1.10, 3.8.1.2, 3.8.1.3, 3.8.1.9 | BAS3145 or BAS5260 | -